GCA_036503815.1 (dienerlab/2026_strain_course): L-leucine degradation I
Organism: an organism or community that the file does not name
11 reactions and 6 genes.

reaction | equation | compartment | EC | gene rule | PMID
rxn00806_c0: L-Leucine:2-oxoglutarate aminotransferase | 2-Oxoglutarate + L-Leucine <=> L-Glutamate + 4MOP | cytosol | 2.6.1.6, 2.6.1.42 | AP027764_1_2898 or AP027764_1_4208 or AP027764_1_4494 | -
rxn00903_c0: L-Valine:2-oxoglutarate aminotransferase | 2-Oxoglutarate + L-Valine <=> L-Glutamate + 3-Methyl-2-oxobutanoate | cytosol | 2.6.1.6, 2.6.1.42 | AP027764_1_2898 or AP027764_1_4208 or AP027764_1_4494 | -
rxn01575_c0: L-Isoleucine:2-oxoglutarate aminotransferase | 2-Oxoglutarate + L-Isoleucine <=> L-Glutamate + 3MOP | cytosol | 2.6.1.6, 2.6.1.42 | AP027764_1_2898 or AP027764_1_4208 or AP027764_1_4494 | -
rxn02269_c0: (S)-3-methyl-2-oxopentanoate:NAD+ 2-oxidoreductase (CoA-methylbutanoylating) | NAD + CoA + 3MOP => CO2 + NADH + 2-Methylbutyryl-CoA | cytosol | 1.2.1.25 | AP027764_1_3110 | -
rxn00899_c0: 3-methyl-2-oxobutanoate:NAD+ oxidoreductase (CoA-mehtylpropanoylating) | NAD + CoA + 3-Methyl-2-oxobutanoate => CO2 + NADH + Isobutyryl-CoA | cytosol | 1.2.1.25 | AP027764_1_3110 | -
rxn01207_c0: 4-methyl-2-oxopentanoate:NAD+ oxidoreductase (CoA-mehtylpropanoylating) | NAD + CoA + 4MOP => CO2 + NADH + Isovaleryl-CoA | cytosol | 1.2.1.25 | AP027764_1_3110 | -
rxn02866_c0: 3-Methylbutanoyl-CoA:(acceptor) 2,3-oxidoreductase | H+ + FAD + Isovaleryl-CoA => FADH2 + Dimethylacryloyl-CoA | cytosol | 1.3.8.7 | AP027764_1_4081 | -
rxn02889_c0: 3-Methylcrotonoyl-CoA:carbon-dioxide ligase (ADP-forming) | ATP + H2CO3 + Dimethylacryloyl-CoA => Phosphate + H+ + ADP + 3-Methylglutaconyl-CoA | cytosol | 6.4.1.4 | AP027764_1_513 | -
rxn01504_c0: (S)-3-Hydroxy-3-methylglutaryl-CoA hydro-lyase (trans-3-methylglutaconyl-CoA-forming) | HMG-CoA <=> H2O + 3-Methylglutaconyl-CoA | cytosol | 4.2.1.18 | - | -
rxn00991_c0: (S)-3-hydroxy-3-methylglutaryl-CoA acetoacetate-lyase (acetyl-CoA-forming) | HMG-CoA => Acetyl-CoA + Acetoacetate | cytosol | 4.1.3.4 | - | -
rxn07879_c0: 3-hydroxy-3-(4-methylpent-3-en-1-yl)glutaryl-CoA acetate-lyase (7-methyl-3-oxooct-6-enoyl-CoA-forming) | 3-Hydroxy-3-(4-methylpent-3-en-1-yl)glutaryl-CoA <=> Acetate + 7-Methyl-3-oxo-6-octenoyl-CoA | cytosol | 4.1.3.4 | - | -

Genes: AP027764_1_2898, AP027764_1_4208, AP027764_1_4494, AP027764_1_3110, AP027764_1_4081, AP027764_1_513